AGORA2 Escherichia coli O104 H4 str Ec11 5603: Glycerophospholipid metabolism (part 2 of 2)
Organism: Escherichia coli O104 H4 str Ec11 5603
205 reactions and 76 genes.

104. anteisoheptadecanoyl-phosphatidylserine decarboxylase (PSDAI17), EC 4.1.1.65
   H+ + Phosphatidylserine (14-methyl-hexadecanoyl, anteiso-C17) -> CO2 + Phosphatidylethanolamine (14-methyl-hexadecanoyl, anteiso-C17)  (cytosol)
   Genes: BAE71_RS00285
   MetaNetX MNXR28690

105. isotetradecanoyl-glycerol-3-phosphate O-acyltransferase (G3PATI14), EC 2.3.1.15
   Glycerol 3-phosphate + H+ + fa1coa,Iso-C14:0 CoA Isotetradecanoyl-CoA -> 1-isotetradecanoyl-sn-glycerol 3-phosphate (12-methyl-tridecanoyl, iso-C14) + CoA  (cytosol)
   Genes: (WP_001272796.1 or BAE71_RS25730) or (BAE71_RS20195 and BAE71_RS08395)
   MetaNetX MNXR28664

106. isotetradecanoyl-1-acylglycerol-3-phosphate O-acyltransferase (ACOAAGPATI14), EC 2.3.1.51
   1-isotetradecanoyl-sn-glycerol 3-phosphate (12-methyl-tridecanoyl, iso-C14) + fa1coa,Iso-C14:0 CoA Isotetradecanoyl-CoA -> CoA + H+ + 1,2-diisotetradecanoyl-sn-glycerol 3-phosphate (12-methyl-tridecanoyl, iso-C14)  (cytosol)
   Genes: WP_000965703.1 or BAE71_RS19995
   MetaNetX MNXR28673

107. isotetradecanoyl-phosphatidate cytidylyltransferase (DASYNI14), EC 2.7.7.41
   CTP + H+ + 1,2-diisotetradecanoyl-sn-glycerol 3-phosphate (12-methyl-tridecanoyl, iso-C14) -> CDP-1,2-diisotetradecanoylglycerol (12-methyl-tridecanoyl, iso-C14) + Diphosphate  (cytosol)
   Genes: BAE71_RS10140 or WP_000922446.1 or BAE71_RS02535
   MetaNetX MNXR80503

108. isotetradecanoyl-CDPdiacylglycerolsn-glycerol-3-phosphate 3-phosphatidyltransferase (PGSAI14), EC 2.7.8.5
   CDP-1,2-diisotetradecanoylglycerol (12-methyl-tridecanoyl, iso-C14) + Glycerol 3-phosphate -> CMP + H+ + Phosphatidylglycerophosphate (12-methyltridecanoyl, iso-C14)  (cytosol)
   Genes: BAE71_RS13600 or BAE71_RS10135 or WP_001160187.1
   MetaNetX MNXR28718

109. isotetradecanoyl-Phosphatidylglycerophosphate phosphohydrolase (PGPPI14), EC 3.1.3.27
   H2O + Phosphatidylglycerophosphate (12-methyltridecanoyl, iso-C14) -> Phosphatidylglycerol (12-methyltridecanoyl, iso-C14) + phosphate  (cytosol)
   Genes: (BAE71_RS03845 or WP_000154044.1) or (WP_001256538.1 or BAE71_RS09625)
   MetaNetX MNXR28724

110. isotetradecanoyl-CDPdiacylglycerol-serine O-phosphatidyltransferase (PSSAI14), EC 2.7.8.8
   CDP-1,2-diisotetradecanoylglycerol (12-methyl-tridecanoyl, iso-C14) + L-serine -> CMP + H+ + Phosphatidylserine (12-methyl-tridecanoyl, iso-C14)  (cytosol)
   Genes: BAE71_RS17310
   MetaNetX MNXR28685

111. isotetradecanoyl-phosphatidylserine decarboxylase (PSDI14), EC 4.1.1.65
   H+ + Phosphatidylserine (12-methyl-tridecanoyl, iso-C14) -> CO2 + Phosphatidylethanolamine (12-methyl-tridecanoyl, iso-C14)  (cytosol)
   Genes: BAE71_RS00285
   MetaNetX MNXR28691

112. isopentadecanoyl-glycerol-3-phosphate O-acyltransferase (G3PATI15), EC 2.3.1.15
   Glycerol 3-phosphate + H+ + fa3coa,Iso-C15:0 CoA Isopentadecanoyl-CoA -> 1-isopentadecanoyl-sn-glycerol 3-phosphate (13-methyl-tetradecanoyl, iso-C15) + CoA  (cytosol)
   Genes: (WP_001272796.1 or BAE71_RS25730) or (BAE71_RS20195 and BAE71_RS08395)
   MetaNetX MNXR28665

113. isopentadecanoyl-1-acylglycerol-3-phosphate O-acyltransferase (ACOAAGPATI15), EC 2.3.1.51
   1-isopentadecanoyl-sn-glycerol 3-phosphate (13-methyl-tetradecanoyl, iso-C15) + fa3coa,Iso-C15:0 CoA Isopentadecanoyl-CoA -> CoA + H+ + 1,2-diisopentadecanoyl-sn-glycerol 3-phosphate (13-methyl-tetradecanoyl, iso-C15)  (cytosol)
   Genes: BAE71_RS19995 or WP_000965703.1
   MetaNetX MNXR28674

114. isopentadecanoyl-phosphatidate cytidylyltransferase (DASYNI15), EC 2.7.7.41
   CTP + H+ + 1,2-diisopentadecanoyl-sn-glycerol 3-phosphate (13-methyl-tetradecanoyl, iso-C15) -> CDP-1,2-diisopentadecanoylglycerol (13-methyl-tetradecanoyl, iso-C15) + Diphosphate  (cytosol)
   Genes: BAE71_RS02535 or WP_000922446.1 or BAE71_RS10140
   MetaNetX MNXR80504

115. isopentadecanoyl-CDPdiacylglycerolsn-glycerol-3-phosphate 3-phosphatidyltransferase (PGSAI15), EC 2.7.8.5
   CDP-1,2-diisopentadecanoylglycerol (13-methyl-tetradecanoyl, iso-C15) + Glycerol 3-phosphate -> CMP + H+ + Phosphatidylglycerophosphate (13-methyltetradecanoyl, iso-C15)  (cytosol)
   Genes: BAE71_RS10135 or WP_001160187.1 or BAE71_RS13600
   MetaNetX MNXR28719

116. isopentadecanoyl-Phosphatidylglycerophosphate phosphohydrolase (PGPPI15), EC 3.1.3.27
   H2O + Phosphatidylglycerophosphate (13-methyltetradecanoyl, iso-C15) -> Phosphatidylglycerol (13-methyltetradecanoyl, iso-C15) + phosphate  (cytosol)
   Genes: (WP_000154044.1 or BAE71_RS03845) or (WP_001256538.1 or BAE71_RS09625)
   MetaNetX MNXR28725

117. isopentadecanoyl-CDPdiacylglycerol-serine O-phosphatidyltransferase (PSSAI15), EC 2.7.8.8
   CDP-1,2-diisopentadecanoylglycerol (13-methyl-tetradecanoyl, iso-C15) + L-serine -> CMP + H+ + Phosphatidylserine (13-methyl-tetradecanoyl, iso-C15)  (cytosol)
   Genes: BAE71_RS17310
   MetaNetX MNXR28686

118. isopentadecanoyl-phosphatidylserine decarboxylase (PSDI15), EC 4.1.1.65
   H+ + Phosphatidylserine (13-methyl-tetradecanoyl, iso-C15) -> CO2 + Phosphatidylethanolamine (13-methyl-tetradecanoyl, iso-C15)  (cytosol)
   Genes: BAE71_RS00285
   MetaNetX MNXR28692

119. isohexadecanoyl-glycerol-3-phosphate O-acyltransferase (G3PATI16), EC 2.3.1.15
   Glycerol 3-phosphate + H+ + fa6coa,Iso-C16:0 CoA Isohexadecanoyl-CoA -> 1-isohexadecanoyl-sn-glycerol 3-phosphate (14-methyl-pentadecanoyl, iso-C16) + CoA  (cytosol)
   Genes: (WP_001272796.1 or BAE71_RS25730) or (BAE71_RS08395 and BAE71_RS20195)
   MetaNetX MNXR28667

120. isohexadecanoyl-1-acylglycerol-3-phosphate O-acyltransferase (ACOAAGPATI16), EC 2.3.1.51
   1-isohexadecanoyl-sn-glycerol 3-phosphate (14-methyl-pentadecanoyl, iso-C16) + fa6coa,Iso-C16:0 CoA Isohexadecanoyl-CoA -> CoA + H+ + 1,2-diisohexadecanoyl-sn-glycerol 3-phosphate (14-methyl-pentadecanoyl, iso-C16)  (cytosol)
   Genes: WP_000965703.1 or BAE71_RS19995
   MetaNetX MNXR28676

121. isohexadecanoyl-phosphatidate cytidylyltransferase (DASYNI16), EC 2.7.7.41
   CTP + H+ + 1,2-diisohexadecanoyl-sn-glycerol 3-phosphate (14-methyl-pentadecanoyl, iso-C16) -> CDP-1,2-diisohexadecanoylglycerol (14-methyl-pentadecanoyl, iso-C16) + Diphosphate  (cytosol)
   Genes: BAE71_RS02535 or WP_000922446.1 or BAE71_RS10140
   MetaNetX MNXR80506

122. isohexadecanoyl-CDPdiacylglycerolsn-glycerol-3-phosphate 3-phosphatidyltransferase (PGSAI16), EC 2.7.8.5
   CDP-1,2-diisohexadecanoylglycerol (14-methyl-pentadecanoyl, iso-C16) + Glycerol 3-phosphate -> CMP + H+ + Phosphatidylglycerophosphate (14-methylpentadecanoyl, iso-C16)  (cytosol)
   Genes: BAE71_RS13600 or BAE71_RS10135 or WP_001160187.1
   MetaNetX MNXR28721

123. isohexadecanoyl-Phosphatidylglycerophosphate phosphohydrolase (PGPPI16), EC 3.1.3.27
   H2O + Phosphatidylglycerophosphate (14-methylpentadecanoyl, iso-C16) -> Phosphatidylglycerol (14-methylpentadecanoyl, iso-C16) + phosphate  (cytosol)
   Genes: (WP_000154044.1 or BAE71_RS03845) or (WP_001256538.1 or BAE71_RS09625)
   MetaNetX MNXR28727

124. isohexadecanoyl-CDPdiacylglycerol-serine O-phosphatidyltransferase (PSSAI16), EC 2.7.8.8
   CDP-1,2-diisohexadecanoylglycerol (14-methyl-pentadecanoyl, iso-C16) + L-serine -> CMP + H+ + Phosphatidylserine (14-methyl-pentadecanoyl, iso-C16)  (cytosol)
   Genes: BAE71_RS17310
   MetaNetX MNXR28688

125. isohexadecanoyl-phosphatidylserine decarboxylase (PSDI16), EC 4.1.1.65
   H+ + Phosphatidylserine (14-methyl-pentadecanoyl, iso-C16) -> CO2 + Phosphatidylethanolamine (14-methyl-pentadecanoyl, iso-C16)  (cytosol)
   Genes: BAE71_RS00285
   MetaNetX MNXR28694

126. isoheptadecanoyl-glycerol-3-phosphate O-acyltransferase (G3PATI17), EC 2.3.1.15
   Glycerol 3-phosphate + fa11coa, Iso-C17:0 CoA Isoheptadecanoyl-CoA -> 1-isoheptadecanoyl-sn-glycerol 3-phosphate (15-methyl-hexadecanoyl, iso-C17) + CoA  (cytosol)
   Genes: (WP_001272796.1 or BAE71_RS25730) or (BAE71_RS20195 and BAE71_RS08395)
   MetaNetX MNXR28662

127. isoheptadecanoyl-1-acylglycerol-3-phosphate O-acyltransferase (ACOAAGPATI17), EC 2.3.1.51
   1-isoheptadecanoyl-sn-glycerol 3-phosphate (15-methyl-hexadecanoyl, iso-C17) + fa11coa, Iso-C17:0 CoA Isoheptadecanoyl-CoA -> CoA + 1,2-diisoheptadecanoyl-sn-glycerol 3-phosphate (15-methyl-hexadecanoyl, iso-C17)  (cytosol)
   Genes: BAE71_RS19995 or WP_000965703.1
   MetaNetX MNXR28672

128. isoheptadecanoyl-phosphatidate cytidylyltransferase (DASYNI17), EC 2.7.7.41
   CTP + H+ + 1,2-diisoheptadecanoyl-sn-glycerol 3-phosphate (15-methyl-hexadecanoyl, iso-C17) -> CDP-1,2-diisoheptadecanoylglycerol (15-methyl-hexadecanoyl, iso-C17) + Diphosphate  (cytosol)
   Genes: WP_000922446.1 or BAE71_RS10140 or BAE71_RS02535
   MetaNetX MNXR80501

129. isoheptadecanoyl-CDPdiacylglycerolsn-glycerol-3-phosphate 3-phosphatidyltransferase (PGSAI17), EC 2.7.8.5
   CDP-1,2-diisoheptadecanoylglycerol (15-methyl-hexadecanoyl, iso-C17) + Glycerol 3-phosphate -> CMP + H+ + Phosphatidylglycerophosphate (15-methyl-hexadecanoyl, iso-C17)  (cytosol)
   Genes: BAE71_RS13600 or WP_001160187.1 or BAE71_RS10135
   MetaNetX MNXR28716

130. isoheptadecanoyl-Phosphatidylglycerophosphate phosphohydrolase (PGPPI17), EC 3.1.3.27
   H2O + Phosphatidylglycerophosphate (15-methyl-hexadecanoyl, iso-C17) -> Phosphatidylglycerol (15-methyl-hexadecanoyl, iso-C17) + phosphate  (cytosol)
   Genes: (WP_000154044.1 or BAE71_RS03845) or (BAE71_RS09625 or WP_001256538.1)
   MetaNetX MNXR28722

131. isoheptadecanoyl-CDPdiacylglycerol-serine O-phosphatidyltransferase (PSSAI17), EC 2.7.8.8
   CDP-1,2-diisoheptadecanoylglycerol (15-methyl-hexadecanoyl, iso-C17) + L-serine -> CMP + H+ + Phosphatidylserine (15-methyl-hexadecanoyl, iso-C17)  (cytosol)
   Genes: BAE71_RS17310
   MetaNetX MNXR28683

132. isoheptadecanoyl-phosphatidylserine decarboxylase (PSDI17), EC 4.1.1.65
   H+ + Phosphatidylserine (15-methyl-hexadecanoyl, iso-C17) -> CO2 + Phosphatidylethanolamine (15-methyl-hexadecanoyl, iso-C17)  (cytosol)
   Genes: BAE71_RS00285
   MetaNetX MNXR28689

133. Glycerol-3-Phosphate Dehydrogenase (NAD) (G3PD1), EC 1.1.1.94
   Glycerol 3-phosphate + NAD+ <-> Dihydroxyacetone phosphate + H+ + NADH  (cytosol)
   Genes: BAE71_RS23140 or BAE71_RS23140
   MetaNetX MNXR2438

134. Alkaline Phosphatase (ALKP), EC 3.1.3.1
   Dihydroxyacetone phosphate + H2O -> glycerone + phosphate  (cytosol)
   Genes: BAE71_RS03665 or WP_001351506.1
   MetaNetX MNXR662

135. Acyl-CoA:glycerone-phosphate O-acyltransferase (GPOAT)
   Acyl coenzyme A + Dihydroxyacetone phosphate <-> 1-acylglycerone 3-phosphate(2-) + CoA + H+  (cytosol)
   Genes: BAE71_RS25555 or WP_001122789.1

136. glycerol-3-phosphate dehydrogenase (NADP) (G3PD2), EC 1.1.1.94
   Glycerol 3-phosphate + NADP+ -> Dihydroxyacetone phosphate + H+ + NADPH  (cytosol)
   Genes: BAE71_RS23140 or BAE71_RS23140
   Rhea 11099; KEGG R00844; MetaNetX MNXR99877

137. glycerol-3-phosphate dehydrogenase (ubiquinone-8) (G3PD5), EC 1.1.99.5
   Glycerol 3-phosphate + Ubiquinone-8 -> Dihydroxyacetone phosphate + Ubiquinol-8  (cytosol)
   Genes: WP_000448139.1
   MetaNetX MNXR69074

138. glycerol-3-phosphate dehydrogenase (menaquinone-8) (G3PD6), EC 1.1.99.5
   Glycerol 3-phosphate + Menaquinone 8 -> Dihydroxyacetone phosphate + Menaquinol 8  (cytosol)
   Genes: BAE71_RS21965 or ((BAE71_RS15470 or WP_000857257.1) and (BAE71_RS15475 or WP_001209921.1))
   MetaNetX MNXR26706

139. glycerol-3-phosphate dehydrogenase (demethylmenaquinone-8) (G3PD7), EC 1.1.99.5
   2-Demethylmenaquinone 8 + Glycerol 3-phosphate -> 2-Demethylmenaquinol 8 + Dihydroxyacetone phosphate  (cytosol)
   Genes: BAE71_RS21965 or ((BAE71_RS15470 or WP_000857257.1) and (BAE71_RS15475 or WP_001209921.1))
   MetaNetX MNXR69075

140. glycerol 3 phosphate dehydrogenase FAD irreversible (G3PD8i)
   FAD + Glycerol 3-phosphate -> Dihydroxyacetone phosphate + FADH2  (cytosol)
   Genes: (BAE71_RS15475 or WP_001209921.1) or BAE71_RS21965 or (BAE71_RS15470 or WP_000857257.1) or WP_000448139.1

141. Glycerol:NADP+ Oxidoreductase (r0245), EC 1.1.1.72
   Glycerol + NADP+ <-> D-Glyceraldehyde + H+ + NADPH  (cytosol)
   Genes: WP_001058807.1

142. Phosphatidylserine syntase (n-C14:0) (PSSA140), EC 2.7.8.8
   CDP-1,2-ditetradecanoylglycerol + L-serine -> CMP + H+ + phosphatidylserine (ditetradecanoyl, n-C14:0)  (cytosol)
   Genes: BAE71_RS17310
   MetaNetX MNXR69813

143. Phosphatidylserine decarboxylase (n-C14:0) (PSD140), EC 4.1.1.65
   H+ + phosphatidylserine (ditetradecanoyl, n-C14:0) -> CO2 + phosphatidylethanolamine (ditetradecanoyl, n-C14:0)  (cytosol)
   Genes: BAE71_RS00285
   MetaNetX MNXR69802

144. N-Acyl-L-amino-acid amidohydrolase (ALAAH)
   N-Acyl-L-amino acid + H2O <-> R total + H+ + L-2-Amino acid  (cytosol)
   Genes: WP_001277801.1

145. 6-carboxyhexanoate-CoA ligase (CHCOAL), EC 6.2.1.14
   ATP + CoA + Pimelate -> AMP + Pimeloyl-CoA + Diphosphate  (cytosol)
   MetaNetX MNXR1141

146. diacylglycerol kinase (n-C12:0) (DAGK120), EC 2.7.1.107
   1,2-Diacyl-sn-glycerol (didodecanoyl, n-C12:0) + ATP -> ADP + H+ + 1,2-didodecanoyl-sn-glycerol 3-phosphate  (cytosol)
   Genes: BAE71_RS25735 or WP_000002907.1
   MetaNetX MNXR94179

147. diacylglycerol kinase (n-C14:0) (DAGK140), EC 2.7.1.107
   1,2-Diacyl-sn-glycerol (ditetradecanoyl, n-C14:0) + ATP -> ADP + H+ + 1,2-ditetradecanoyl-sn-glycerol 3-phosphate  (cytosol)
   Genes: WP_000002907.1 or BAE71_RS25735
   MetaNetX MNXR94180

148. diacylglycerol kinase (n-C14:1) (DAGK141), EC 2.7.1.107
   1,2-Diacyl-sn-glycerol (ditetradec-7-enoyl, n-C14:1) + ATP -> ADP + H+ + 1,2-ditetradec-7-enoyl-sn-glycerol 3-phosphate  (cytosol)
   Genes: WP_000002907.1 or BAE71_RS25735
   MetaNetX MNXR94181

149. diacylglycerol kinase (n-C16:0) (DAGK160), EC 2.7.1.107
   1,2-Diacyl-sn-glycerol (dihexadecanoyl, n-C16:0) + ATP -> ADP + H+ + 1,2-dihexadecanoyl-sn-glycerol 3-phosphate  (cytosol)
   Genes: BAE71_RS25735 or WP_000002907.1
   MetaNetX MNXR82117

150. diacylglycerol kinase (n-C16:1) (DAGK161), EC 2.7.1.107
   1,2-Diacyl-sn-glycerol (dihexadec-9-enoyl, n-C16:1) + ATP -> ADP + H+ + 1,2-dihexadec-9-enoyl-sn-glycerol 3-phosphate  (cytosol)
   Genes: WP_000002907.1 or BAE71_RS25735
   MetaNetX MNXR94182

151. diacylglycerol kinase (n-C18:0) (DAGK180), EC 2.7.1.107
   1,2-Diacyl-sn-glycerol (dioctadecanoyl, n-C18:0) + ATP -> ADP + H+ + 1,2-dioctadecanoyl-sn-glycerol 3-phosphate  (cytosol)
   Genes: BAE71_RS25735 or WP_000002907.1
   MetaNetX MNXR94183

152. diacylglycerol kinase (n-C18:1) (DAGK181), EC 2.7.1.107
   1,2-Diacyl-sn-glycerol (dioctadec-11-enoyl, n-C18:1) + ATP -> ADP + H+ + 1,2-dioctadec-11-enoyl-sn-glycerol 3-phosphate  (cytosol)
   Genes: BAE71_RS25735 or WP_000002907.1
   MetaNetX MNXR94184

153. Ethanolamine-Phosphate Cytidylyltransferase (EPCTX), EC 2.7.7.14
   (2-Aminoethyl)phosphonate + CTP + H+ -> CMP-2-aminoethylphosphonate + Diphosphate  (cytosol)
   Genes: BAE71_RS04885

154. Glycerophosphodiester Phosphodiesterase (Glycerophosphocholine) (GPDDA1), EC 3.1.4.2, 3.1.4.46
   sn-Glycero-3-phosphocholine + H2O -> Choline + Glycerol 3-phosphate + H+  (cytosol)
   Genes: (BAE71_RS22080 or WP_000073609.1 or WP_000779084.1) or BAE71_RS15460
   Rhea 16064; KEGG R01030; MetaNetX MNXR100410

155. Choline dehydrogenase (NADP) (CHOLDH)
   Choline + NADP+ <-> betaine aldehyde + H+ + NADPH  (cytosol)
   Genes: BAE71_RS27305 or BAE71_RS24845 or BAE71_RS23020 or BAE71_RS10490 or WP_000737352.1 or BAE71_RS00845 or BAE71_RS03405 or WP_000061766.1 or WP_001386983.1 or BAE71_RS09075

156. Phosphatidylcholine:Sterol O-Acyltransferase (HMR_0634), EC 2.3.1.43
   cholesterol + Phosphatidylcholine -> lysophosphatidylcholine + cholesterol ester  (cytosol)
   Genes: WP_000118840.1 or WP_000524972.1 or BAE71_RS05910
   Rhea 21207; KEGG R02114

157. Lysolecithin 2,3-acylmutase (LPCHOL23AM)
   2-Acyl-Sn-Glycero-3-Phosphocholine <-> lysophosphatidylcholine  (cytosol)
   Genes: BAE71_RS20805 or WP_000071141.1

158. anteisoheptadecanoyl-Diacylglycerol kinase (IAHDGK), EC 2.7.1.107
   1,2-Dianteisoheptadecanoyl-sn-glycerol + ATP -> ADP + H+ + 1,2-dianteisoheptadecanoyl-sn-glycerol 3-phosphate (14-methyl-hexadecanoyl, anteiso-C17)  (cytosol)
   Genes: WP_000002907.1 or BAE71_RS25735
   MetaNetX MNXR28711

159. anteisopentadecanoyl-Diacylglycerol kinase (IAPDGK), EC 2.7.1.107
   1,2-Dianteisopentadecanoyl-sn-glycerol + ATP -> ADP + H+ + 1,2-dianteisopentadecanoyl-sn-glycerol 3-phosphate (12-methyl-tetradecanoyl, anteiso-C15)  (cytosol)
   Genes: BAE71_RS25735 or WP_000002907.1
   MetaNetX MNXR28714

160. isoheptadecanoyl-Diacylglycerol kinase (IHDGK), EC 2.7.1.107
   1,2-Diisoheptadecanoyl-sn-glycerol + ATP -> ADP + H+ + 1,2-diisoheptadecanoyl-sn-glycerol 3-phosphate (15-methyl-hexadecanoyl, iso-C17)  (cytosol)
   Genes: WP_000002907.1 or BAE71_RS25735
   MetaNetX MNXR28710

161. isohexadecanoyl-Diacylglycerol kinase (IHXDGK), EC 2.7.1.107
   1,2-Diisohexadecanoyl-sn-glycerol + ATP -> ADP + H+ + 1,2-diisohexadecanoyl-sn-glycerol 3-phosphate (14-methyl-pentadecanoyl, iso-C16)  (cytosol)
   Genes: BAE71_RS25735 or WP_000002907.1
   MetaNetX MNXR28715

162. isopentadecanoyl-Diacylglycerol kinase (IPDGK), EC 2.7.1.107
   1,2-Diisopentadecanoyl-sn-glycerol + ATP -> ADP + H+ + 1,2-diisopentadecanoyl-sn-glycerol 3-phosphate (13-methyl-tetradecanoyl, iso-C15)  (cytosol)
   Genes: WP_000002907.1 or BAE71_RS25735
   MetaNetX MNXR28713

163. isotetradecanoyl-Diacylglycerol kinase (ITDGK), EC 2.7.1.107
   1,2-Diisotetradecanoyl-sn-glycerol + ATP -> ADP + H+ + 1,2-diisotetradecanoyl-sn-glycerol 3-phosphate (12-methyl-tridecanoyl, iso-C14)  (cytosol)
   Genes: BAE71_RS25735 or WP_000002907.1
   MetaNetX MNXR28712

164. Lysophospholipase L1 (2-acylglycerophosphoethanolamine, n-C12:0) (LPLIPAL1E120), EC 3.1.1.5
   1-Acyl-sn-glycero-3-phosphoethanolamine (n-C12:0) + H2O -> laurate + sn-Glycero-3-phosphoethanolamine + H+  (cytosol)
   Genes: WP_000487654.1 or BAE71_RS24590
   MetaNetX MNXR94194

165. Glycerophosphodiester phosphodiesterase (Glycerophosphoethanolamine) (GPDDA2), EC 3.1.4.46
   sn-Glycero-3-phosphoethanolamine + H2O -> Ethanolamine + Glycerol 3-phosphate + H+  (cytosol)
   Genes: (BAE71_RS22080 or WP_000073609.1 or WP_000779084.1) or BAE71_RS15460
   MetaNetX MNXR2803

166. Lysophospholipase L1 (2-acylglycerophosphoethanolamine, n-C14:0) (LPLIPAL1E140), EC 3.1.1.5
   1-Acyl-sn-glycero-3-phosphoethanolamine (n-C14:0) + H2O -> sn-Glycero-3-phosphoethanolamine + H+ + tetradecanoate (n-C14:0)  (cytosol)
   Genes: BAE71_RS24590 or WP_000487654.1
   MetaNetX MNXR3277

167. Lysophospholipase L1 (2-acylglycerophosphoethanolamine, n-C14:1) (LPLIPAL1E141), EC 3.1.1.5
   1-Acyl-sn-glycero-3-phosphoethanolamine (n-C14:1) + H2O -> sn-Glycero-3-phosphoethanolamine + H+ + tetradecenoate (n-C14:1)  (cytosol)
   Genes: BAE71_RS24590 or WP_000487654.1
   MetaNetX MNXR94195

168. Lysophospholipase L1 (2-acylglycerophosphoethanolamine, n-C16:0) (LPLIPAL1E160), EC 3.1.1.5
   1-Acyl-sn-glycero-3-phosphoethanolamine (n-C16:0) + H2O -> sn-Glycero-3-phosphoethanolamine + H+ + Hexadecanoate (n-C16:0)  (cytosol)
   Genes: BAE71_RS24590 or WP_000487654.1
   MetaNetX MNXR3279

169. Lysophospholipase L1 (2-acylglycerophosphoethanolamine, n-C16:1) (LPLIPAL1E161), EC 3.1.1.5
   1-Acyl-sn-glycero-3-phosphoethanolamine (n-C16:1) + H2O -> sn-Glycero-3-phosphoethanolamine + H+ + Hexadecenoate (n-C16:1)  (cytosol)
   Genes: WP_000487654.1 or BAE71_RS24590
   MetaNetX MNXR94196

170. Lysophospholipase L1 (2-acylglycerophosphoethanolamine, n-C18:0) (LPLIPAL1E180), EC 3.1.1.5
   1-Acyl-sn-glycero-3-phosphoethanolamine (n-C18:0) + H2O -> sn-Glycero-3-phosphoethanolamine + H+ + octadecanoate (n-C18:0)  (cytosol)
   Genes: BAE71_RS24590 or WP_000487654.1
   MetaNetX MNXR80382

171. Lysophospholipase L1 (2-acylglycerophosphoethanolamine, n-C18:1) (LPLIPAL1E181), EC 3.1.1.5
   1-Acyl-sn-glycero-3-phosphoethanolamine (n-C18:1) + H2O -> sn-Glycero-3-phosphoethanolamine + H+ + octadecenoate (n-C18:1)  (cytosol)
   Genes: WP_000487654.1 or BAE71_RS24590
   MetaNetX MNXR80383

172. Lysophospholipase L1 (2-acylglycerophosphoglycerol, n-C12:0) (LPLIPAL1G120), EC 3.1.1.5
   1-Acyl-sn-glycero-3-phosphoglycerol (n-C12:0) + H2O -> laurate + Glycerophosphoglycerol + H+  (cytosol)
   Genes: BAE71_RS24590 or WP_000487654.1
   MetaNetX MNXR94197

173. Glycerophosphodiester phosphodiesterase (Glycerophosphoglycerol) (GPDDA4), EC 3.1.4.46
   Glycerophosphoglycerol + H2O -> Glycerol 3-phosphate + Glycerol + H+  (cytosol)
   Genes: (WP_000779084.1 or BAE71_RS22080 or WP_000073609.1) or BAE71_RS15460
   MetaNetX MNXR69183

174. Lysophospholipase L1 (2-acylglycerophosphoglycerol, n-C14:0) (LPLIPAL1G140), EC 3.1.1.5
   1-Acyl-sn-glycero-3-phosphoglycerol (n-C14:0) + H2O -> Glycerophosphoglycerol + H+ + tetradecanoate (n-C14:0)  (cytosol)
   Genes: BAE71_RS24590 or WP_000487654.1
   MetaNetX MNXR94198

175. Lysophospholipase L1 (2-acylglycerophosphoglycerol, n-C14:1) (LPLIPAL1G141), EC 3.1.1.5
   1-Acyl-sn-glycero-3-phosphoglycerol (n-C14:1) + H2O -> Glycerophosphoglycerol + H+ + tetradecenoate (n-C14:1)  (cytosol)
   Genes: WP_000487654.1 or BAE71_RS24590
   MetaNetX MNXR94199

176. Lysophospholipase L1 (2-acylglycerophosphoglycerol, n-C16:0) (LPLIPAL1G160), EC 3.1.1.5
   1-Acyl-sn-glycero-3-phosphoglycerol (n-C16:0) + H2O -> Glycerophosphoglycerol + H+ + Hexadecanoate (n-C16:0)  (cytosol)
   Genes: BAE71_RS24590 or WP_000487654.1
   MetaNetX MNXR94200

177. Lysophospholipase L1 (2-acylglycerophosphoglycerol, n-C16:1) (LPLIPAL1G161), EC 3.1.1.5
   1-Acyl-sn-glycero-3-phosphoglycerol (n-C16:1) + H2O -> Glycerophosphoglycerol + H+ + Hexadecenoate (n-C16:1)  (cytosol)
   Genes: WP_000487654.1 or BAE71_RS24590
   MetaNetX MNXR94201

178. Lysophospholipase L1 (2-acylglycerophosphoglycerol, n-C18:0) (LPLIPAL1G180), EC 3.1.1.5
   1-Acyl-sn-glycero-3-phosphoglycerol (n-C18:0) + H2O -> Glycerophosphoglycerol + H+ + octadecanoate (n-C18:0)  (cytosol)
   Genes: WP_000487654.1 or BAE71_RS24590
   MetaNetX MNXR94202

179. Lysophospholipase L1 (2-acylglycerophosphoglycerol, n-C18:1) (LPLIPAL1G181), EC 3.1.1.5
   1-Acyl-sn-glycero-3-phosphoglycerol (n-C18:1) + H2O -> Glycerophosphoglycerol + H+ + octadecenoate (n-C18:1)  (cytosol)
   Genes: BAE71_RS24590 or WP_000487654.1
   MetaNetX MNXR69346

180. Lysophospholipase L2 (2-acylglycerophosphotidate, n-C12:0) (LPLIPAL2A120), EC 3.1.1.5
   2-dodecanoyl-sn-glycerol 3-phosphate + H2O -> laurate + Glycerol 3-phosphate + 2 H+  (cytosol)
   Genes: WP_000487654.1 or BAE71_RS24590
   MetaNetX MNXR69347

181. Lysophospholipase L2 (2-acylglycerophosphotidate, n-C14:0) (LPLIPAL2A140), EC 3.1.1.5
   2-tetradecanoyl-sn-glycerol 3-phosphate + H2O -> Glycerol 3-phosphate + 2 H+ + tetradecanoate (n-C14:0)  (cytosol)
   Genes: WP_000487654.1 or BAE71_RS24590
   MetaNetX MNXR69348

182. Lysophospholipase L2 (2-acylglycerophosphotidate, n-C14:1) (LPLIPAL2A141), EC 3.1.1.5
   2-tetradec-7-enoyl-sn-glycerol 3-phosphate + H2O -> Glycerol 3-phosphate + 2 H+ + tetradecenoate (n-C14:1)  (cytosol)
   Genes: WP_000487654.1 or BAE71_RS24590
   MetaNetX MNXR69349

183. Lysophospholipase L2 (2-acylglycerophosphotidate, n-C16:0) (LPLIPAL2A160), EC 3.1.1.5
   2-hexadecanoyl-sn-glycerol 3-phosphate + H2O -> Glycerol 3-phosphate + 2 H+ + Hexadecanoate (n-C16:0)  (cytosol)
   Genes: BAE71_RS24590 or WP_000487654.1
   MetaNetX MNXR83224

184. Lysophospholipase L2 (2-acylglycerophosphotidate, n-C16:1) (LPLIPAL2A161), EC 3.1.1.5
   2-hexadec-9-enoyl-sn-glycerol 3-phosphate + H2O -> Glycerol 3-phosphate + 2 H+ + Hexadecenoate (n-C16:1)  (cytosol)
   Genes: WP_000487654.1 or BAE71_RS24590
   MetaNetX MNXR80385

185. Lysophospholipase L2 (2-acylglycerophosphotidate, n-C18:0) (LPLIPAL2A180), EC 3.1.1.5
   2-octadecanoyl-sn-glycerol 3-phosphate + H2O -> Glycerol 3-phosphate + 2 H+ + octadecanoate (n-C18:0)  (cytosol)
   Genes: WP_000487654.1 or BAE71_RS24590
   MetaNetX MNXR83225

186. Lysophospholipase L2 (2-acylglycerophosphotidate, n-C18:1) (LPLIPAL2A181), EC 3.1.1.5
   2-octadec-11-enoyl-sn-glycerol 3-phosphate + H2O -> Glycerol 3-phosphate + 2 H+ + octadecenoate (n-C18:1)  (cytosol)
   Genes: BAE71_RS24590 or WP_000487654.1
   MetaNetX MNXR69352

187. Lysophospholipase L2 (2-acylglycerophosphoethanolamine, n-C12:0) (LPLIPAL2E120), EC 3.1.1.5
   2-Acyl-sn-glycero-3-phosphoethanolamine (n-C12:0) + H2O -> laurate + sn-Glycero-3-phosphoethanolamine + H+  (cytosol)
   Genes: WP_000487654.1 or BAE71_RS24590
   MetaNetX MNXR94217

188. Lysophospholipase L2 (2-acylglycerophosphoethanolamine, n-C14:0) (LPLIPAL2E140), EC 3.1.1.5
   2-Acyl-sn-glycero-3-phosphoethanolamine (n-C14:0) + H2O -> sn-Glycero-3-phosphoethanolamine + H+ + tetradecanoate (n-C14:0)  (cytosol)
   Genes: BAE71_RS24590 or WP_000487654.1
   MetaNetX MNXR3312

189. Lysophospholipase L2 (2-acylglycerophosphoethanolamine, n-C14:1) (LPLIPAL2E141), EC 3.1.1.5
   2-Acyl-sn-glycero-3-phosphoethanolamine (n-C14:1) + H2O -> sn-Glycero-3-phosphoethanolamine + H+ + tetradecenoate (n-C14:1)  (cytosol)
   Genes: WP_000487654.1 or BAE71_RS24590
   MetaNetX MNXR94218

190. Lysophospholipase L2 (2-acylglycerophosphoethanolamine, n-C16:0) (LPLIPAL2E160), EC 3.1.1.5
   2-Acyl-sn-glycero-3-phosphoethanolamine (n-C16:0) + H2O -> sn-Glycero-3-phosphoethanolamine + H+ + Hexadecanoate (n-C16:0)  (cytosol)
   Genes: BAE71_RS24590 or WP_000487654.1
   MetaNetX MNXR69370

191. Lysophospholipase L2 (2-acylglycerophosphoethanolamine, n-C16:1) (LPLIPAL2E161), EC 3.1.1.5
   2-Acyl-sn-glycero-3-phosphoethanolamine (n-C16:1) + H2O -> sn-Glycero-3-phosphoethanolamine + H+ + Hexadecenoate (n-C16:1)  (cytosol)
   Genes: BAE71_RS24590 or WP_000487654.1
   MetaNetX MNXR94219

192. Lysophospholipase L2 (2-acylglycerophosphoethanolamine, n-C18:0) (LPLIPAL2E180), EC 3.1.1.5
   2-Acyl-sn-glycero-3-phosphoethanolamine (n-C18:0) + H2O -> sn-Glycero-3-phosphoethanolamine + H+ + octadecanoate (n-C18:0)  (cytosol)
   Genes: WP_000487654.1 or BAE71_RS24590
   MetaNetX MNXR69371

193. Lysophospholipase L2 (2-acylglycerophosphoethanolamine, n-C18:1) (LPLIPAL2E181), EC 3.1.1.5
   2-Acyl-sn-glycero-3-phosphoethanolamine (n-C18:1) + H2O -> sn-Glycero-3-phosphoethanolamine + H+ + octadecenoate (n-C18:1)  (cytosol)
   Genes: BAE71_RS24590 or WP_000487654.1
   MetaNetX MNXR94220

194. Lysophospholipase L2 (2-acylglycerophosphoglycerol, n-C12:0) (LPLIPAL2G120), EC 3.1.1.5
   2-Acyl-sn-glycero-3-phosphoglycerol (n-C12:0) + H2O -> laurate + Glycerophosphoglycerol + H+  (cytosol)
   Genes: WP_000487654.1 or BAE71_RS24590
   MetaNetX MNXR94221

195. Lysophospholipase L2 (2-acylglycerophosphoglycerol, n-C14:0) (LPLIPAL2G140), EC 3.1.1.5
   2-Acyl-sn-glycero-3-phosphoglycerol (n-C14:0) + H2O -> Glycerophosphoglycerol + H+ + tetradecanoate (n-C14:0)  (cytosol)
   Genes: WP_000487654.1 or BAE71_RS24590
   MetaNetX MNXR94222

196. Lysophospholipase L2 (2-acylglycerophosphoglycerol, n-C14:1) (LPLIPAL2G141), EC 3.1.1.5
   2-Acyl-sn-glycero-3-phosphoglycerol (n-C14:1) + H2O -> Glycerophosphoglycerol + H+ + tetradecenoate (n-C14:1)  (cytosol)
   Genes: BAE71_RS24590 or WP_000487654.1
   MetaNetX MNXR94223

197. Lysophospholipase L2 (2-acylglycerophosphoglycerol, n-C16:0) (LPLIPAL2G160), EC 3.1.1.5
   2-Acyl-sn-glycero-3-phosphoglycerol (n-C16:0) + H2O -> Glycerophosphoglycerol + H+ + Hexadecanoate (n-C16:0)  (cytosol)
   Genes: WP_000487654.1 or BAE71_RS24590
   MetaNetX MNXR94224

198. Lysophospholipase L2 (2-acylglycerophosphoglycerol, n-C16:1) (LPLIPAL2G161), EC 3.1.1.5
   2-Acyl-sn-glycero-3-phosphoglycerol (n-C16:1) + H2O -> Glycerophosphoglycerol + H+ + Hexadecenoate (n-C16:1)  (cytosol)
   Genes: BAE71_RS24590 or WP_000487654.1
   MetaNetX MNXR94225

199. Lysophospholipase L2 (2-acylglycerophosphoglycerol, n-C18:0) (LPLIPAL2G180), EC 3.1.1.5
   2-Acyl-sn-glycero-3-phosphoglycerol (n-C18:0) + H2O -> Glycerophosphoglycerol + H+ + octadecanoate (n-C18:0)  (cytosol)
   Genes: BAE71_RS24590 or WP_000487654.1
   MetaNetX MNXR94226

200. Lysophospholipase L2 (2-acylglycerophosphoglycerol, n-C18:1) (LPLIPAL2G181), EC 3.1.1.5
   2-Acyl-sn-glycero-3-phosphoglycerol (n-C18:1) + H2O -> Glycerophosphoglycerol + H+ + octadecenoate (n-C18:1)  (cytosol)
   Genes: WP_000487654.1 or BAE71_RS24590
   MetaNetX MNXR94227

201. Serine-phosphoethanolamine ethanolaminephosphohydrolase (SERPEAPH)
   H2O + Serine phosphoethanolamine <-> O-phosphonatoethanaminium(1-) + H+ + L-serine  (cytosol)
   Genes: BAE71_RS20050

202. Phosphoethanolamine Cytidyltransferase (PETHCT), EC 2.7.7.14
   CTP + O-phosphonatoethanaminium(1-) + H+ -> CDP-ethanolamine(1-) + Diphosphate  (cytosol)
   Genes: BAE71_RS04885
   Rhea 24595; KEGG R02038; MetaNetX MNXR102498

203. Alkyl Acylglycerol Phosphoethanolamine Transferase (AGLPET)
   1-alkyl 2-acylglycerol + CDP-ethanolamine(1-) + H+ -> 1-alkyl 2-acylglycerol 3-phosphoethanolamine + CMP + H2O  (cytosol)
   Genes: WP_000964131.1 or BAE71_RS02100

204. S-Adenosyl-L-Methionine:Ethanolamine-Phosphate N-Methyltransferase (r0480), EC 2.1.1.103
   S-Adenosyl-L-methionine + O-phosphonatoethanaminium(1-) <-> N-methylethanolaminium phosphate(1-) + S-Adenosyl-L-homocysteine + H+  (cytosol)
   Genes: WP_000139040.1
   KEGG R02037; MetaNetX MNXR105345

205. CTP:N-methylethanolamine-phosphate cytidylyltransferase (MEAPCT)
   N-methylethanolaminium phosphate(1-) + CTP + H+ <-> CDP-N-methylethanolamine + Diphosphate  (cytosol)
   Genes: WP_000246138.1 or BAE71_RS18040